One subsystem of iYALi4_balanced (jdtibochab/sensitivityAnalysis), a genome-scale metabolic model of Yarrowia lipolytica CLIB122: 12 reactions and 10 genes.

- 1-Pyrroline-5-carboxylate + 2 H2O + Nicotinamide adenine dinucleotide ⇌ H+ + L-Glutamate + Nicotinamide adenine dinucleotide - reduced in the mitochondrion. 1-pyrroline-5-carboxylate dehydrogenase, encoded by YALI0B09647g.
- 2-Oxoglutarate + L-Aspartate ⇌ L-Glutamate + Oxaloacetate in the mitochondrion. aspartate transaminase, encoded by YALI0B02178g or YALI0F29337g.
- 2-Oxoglutarate + L-Alanine ⇌ Pyruvate + L-Glutamate in the mitochondrion. L-alanine transaminase, encoded by YALI0D06325g.
- L-Alanine + Glyoxylate → Pyruvate + Glycine in the cytosol. alanine glyoxylate aminotransferase, encoded by YALI0E16643g.
- 2-Oxoglutarate + L-Aspartate ⇌ L-Glutamate + Oxaloacetate in the peroxisome. aspartate transaminase, encoded by YALI0B02178g or YALI0F29337g.
- H2O + L-Glutamine + ATP + L-Aspartate → H+ + L-Glutamate + AMP + Diphosphate + L-Asparagine in the cytosol. asparagine synthase (glutamine-hydrolysing), encoded by YALI0A13387g.
- 2-Oxoglutarate + L-Aspartate ⇌ L-Glutamate + Oxaloacetate in the cytosol. aspartate transaminase, encoded by YALI0B02178g or YALI0F29337g.
- H2O + L-Glutamate + Nicotinamide adenine dinucleotide → H+ + Ammonia + 2-Oxoglutarate + Nicotinamide adenine dinucleotide - reduced in the cytosol. glutamate dehydrogenase (NAD), encoded by YALI0E09603g.
- H+ + Ammonia + Nicotinamide adenine dinucleotide phosphate - reduced + 2-Oxoglutarate → H2O + Nicotinamide adenine dinucleotide phosphate + L-Glutamate in the cytosol. glutamate dehydrogenase (NADP), encoded by YALI0F17820g.
- Ammonia + L-Glutamate + ATP → H+ + Phosphate + L-Glutamine + ADP in the cytosol. glutamine synthetase, encoded by YALI0F00506g.
- H+ + 2-Oxoglutarate + Nicotinamide adenine dinucleotide - reduced + L-Glutamine → 2 L-Glutamate + Nicotinamide adenine dinucleotide in the cytosol. glutamate synthase (NADH2), encoded by YALI0B19998g.
- H2O + L-Glutamine → Ammonia + L-Glutamate in the cytosol. glutaminase, no gene assigned.

Subsystem: Alanine, aspartate and glutamate metabolism